L-tyrosine biosynthesis I in an organism or community that the file does not name
Subsystem of L_acidophilus_NCFM (cumbof/muODE), a genome-scale metabolic model of an organism or community that the file does not name. It holds 12 reactions and 3 genes.

reaction | equation | compartment | EC | gene rule | PMID
methionine aminotransferase | L-Tyrosine + 4-methylthio 2-oxobutyrate <=> L-Methionine + p-hydroxyphenylpyruvate | cytosol | 2.6.1.1, 2.6.1.57, 2.6.1.5, 2.6.1.27 | NC_006814_3_1609 or NC_006814_3_818 or NC_006814_3_893 | -
2-keto-4-methylthiobutyrate transamination | L-Glutamate + 4-methylthio 2-oxobutyrate <=> L-Methionine + 2-Oxoglutarate | cytosol | 2.6.1.1, 2.6.1.57, 2.6.1.27 | NC_006814_3_1609 or NC_006814_3_818 or NC_006814_3_893 | -
L-Aspartate:2-oxoglutarate aminotransferase | 2-Oxoglutarate + L-Aspartate <=> Oxaloacetate + L-Glutamate | cytosol | 2.6.1.1, 2.6.1.57, 2.6.1.27 | NC_006814_3_1609 or NC_006814_3_818 or NC_006814_3_893 | -
L-Tryptophan:2-oxoglutarate aminotransferase | 2-Oxoglutarate + L-Tryptophan <=> L-Glutamate + Indolepyruvate | cytosol | 2.6.1.1, 2.6.1.57, 2.6.1.27 | NC_006814_3_1609 or NC_006814_3_818 or NC_006814_3_893 | -
L-Phenylalanine:2-oxoglutarate aminotransferase | 2-Oxoglutarate + L-Phenylalanine <=> L-Glutamate + Phenylpyruvate | cytosol | 2.6.1.1, 2.6.1.57, 2.6.1.27 | NC_006814_3_1609 or NC_006814_3_818 or NC_006814_3_893 | -
L-Tyrosine:2-oxoglutarate aminotransferase | 2-Oxoglutarate + L-Tyrosine <=> L-Glutamate + p-hydroxyphenylpyruvate | cytosol | 2.6.1.1, 2.6.1.57, 2.6.1.27 | NC_006814_3_1609 or NC_006814_3_818 or NC_006814_3_893 | -
L-Cysteine:2-oxoglutarate aminotransferase | 2-Oxoglutarate + L-Cysteine <=> L-Glutamate + Mercaptopyruvate | cytosol | 2.6.1.1, 2.6.1.57, 2.6.1.27 | NC_006814_3_1609 or NC_006814_3_818 or NC_006814_3_893 | -
L-Cysteate:2-oxoglutarate aminotransferase | 2-Oxoglutarate + L-Cysteate <=> L-Glutamate + 3-Sulfopyruvate | cytosol | 2.6.1.1, 2.6.1.57, 2.6.1.27 | NC_006814_3_1609 or NC_006814_3_818 or NC_006814_3_893 | -
3-Sulfino-L-alanine:2-oxoglutarate aminotransferase | 2-Oxoglutarate + 3-Sulfinoalanine <=> L-Glutamate + 3-Sulfinopyruvate | cytosol | 2.6.1.1, 2.6.1.57, 2.6.1.27 | NC_006814_3_1609 or NC_006814_3_818 or NC_006814_3_893 | -
5-Hydroxy-L-tryptophan:2-oxoglutarate aminotransferase | 2-Oxoglutarate + 5-Hydroxy-L-tryptophan <=> L-Glutamate + 5-Hydroxyindolepyruvate | cytosol | 2.6.1.1, 2.6.1.57, 2.6.1.27 | NC_006814_3_1609 or NC_006814_3_818 or NC_006814_3_893 | -
L-erythro-4-Hydroxyglutamate:2-oxoglutarate aminotransferase | 2-Oxoglutarate + (2S,4R)-2-amino-4-hydroxypentanedioate <=> L-Glutamate + (2R)-2-hydroxy-4-oxopentanedioate | cytosol | 2.6.1.1, 2.6.1.57, 2.6.1.27 | NC_006814_3_1609 or NC_006814_3_818 or NC_006814_3_893 | -
L-arogenate:2-oxoglutarate aminotransferase | Oxaloacetate + Pretyrosine <=> L-Aspartate + Prephenate | cytosol | 2.6.1.1, 2.6.1.57, 2.6.1.27 | NC_006814_3_1609 or NC_006814_3_818 or NC_006814_3_893 | -

Genes: NC_006814_3_1609, NC_006814_3_818, NC_006814_3_893